Naphthalene degradation in Lactobacillus equicursoris DSM 19284 = JCM 14600 = CIP 110162
Subsystem of Lactobacillus equicursoris DSM 19284 = JCM 14600 = CIP 110162 (Tjmoutinho/Lactobacillus), a genome-scale metabolic model of Lactobacillus equicursoris DSM 19284 = JCM 14600 = CIP 110162. It holds 7 reactions and 7 genes.
The model file names no subsystems; reactions are grouped by the subsystem or pathway that their identifiers have in BiGG, VMH, KEGG or MetaCyc, so a group may be only a fragment of its pathway.

- H2O + NAD + 3-Methylsalicylaldehyde <-> NADH + 2 H+ + 3-Methylsalicylate in the cytosol. rxn04723 (EC 1.2.1.-), encoded by 1293597_._3_._peg_._284.
- NAD + (2-Naphthyl)methanol <-> NADH + H+ + 2-Naphthaldehyde in the cytosol. (2-naphthyl)methanol:NAD+ oxidoreductase (EC 1.1.1.1), encoded by 1293597_._3_._peg_._2752 or 1293597_._3_._peg_._2753 or 1293597_._3_._peg_._563 or 1293597_._3_._peg_._564 or 1293597_._3_._peg_._767 or 1293597_._3_._peg_._768.
- H2O + NAD + 2-Naphthaldehyde <-> NADH + 2 H+ + 2-Naphthoic acid in the cytosol. rxn04737 (EC 1.2.1.-), encoded by 1293597_._3_._peg_._284.
- H2O + NAD + Salicylaldehyde <-> NADH + 2 H+ + SALC in the cytosol. salicylaldehyde:NAD+ oxidoreductase (EC 1.2.1.-, 1.2.1.65), encoded by 1293597_._3_._peg_._284.
- NAD + 1-Naphthalenemethanol <-> NADH + H+ + 1-Naphthaldehyde in the cytosol. 1-hydroxymethylnaphthalene:NAD+ oxidoreductase (EC 1.1.1.1), encoded by 1293597_._3_._peg_._2752 or 1293597_._3_._peg_._2753 or 1293597_._3_._peg_._563 or 1293597_._3_._peg_._564 or 1293597_._3_._peg_._767 or 1293597_._3_._peg_._768.
- H2O + NAD + 1-Naphthaldehyde <-> NADH + 2 H+ + 1-Naphthoic acid in the cytosol. rxn04727 (EC 1.2.1.-), encoded by 1293597_._3_._peg_._284.
- H2O + NAD + 4-Hydroxymethylsalicylaldehyde <-> NADH + 2 H+ + 4-Hydroxymethylsalicylate in the cytosol. rxn04744 (EC 1.2.1.-), encoded by 1293597_._3_._peg_._284.